TYR-DEG-4HPAC in an organism or community that the file does not name
Subsystem of filtered-Reactions.tbl (DriesClose/Validation-PaRMMoSaHN), a genome-scale metabolic model of an organism or community that the file does not name. It holds 18 reactions and 4 genes.

reaction | equation | compartment | EC | gene rule | PMID
Tryptamine:oxygen oxidoreductase(deaminating)(flavin-containing) | H2O + O2 + Tryptamine → H2O2 + NH3 + Indoleacetaldehyde | cytosol | 1.4.3.4, 1.4.3.9 | OCPOBL_01345 or OCPOBL_01800 or OCPOBL_01850 or OCPOBL_01920 | -
Tyramine:oxygen oxidoreductase(deaminating)(flavin-containing) | H2O + O2 + Tyramine → H2O2 + NH3 + 4-Hydroxyphenylacetaldehyde | cytosol | 1.4.3.4, 1.4.3.9 | OCPOBL_01345 or OCPOBL_01800 or OCPOBL_01850 or OCPOBL_01920 | -
Aminoacetone:oxygen oxidoreductase(deaminating)(flavin-containing) | H2O + O2 + Aminoacetone → H2O2 + NH3 + 2-Oxopropanal | cytosol | 1.4.3.4, 1.4.3.9 | OCPOBL_01345 or OCPOBL_01800 or OCPOBL_01850 or OCPOBL_01920 | -
4-[(1R)-2-Amino-1-hydroxyethyl]-1,2-benzenediol:oxygen oxidoreductase(deaminating)(flavin-containing) | H2O + O2 + Arterenol → H2O2 + NH3 + 3,4-Dihydroxymandelaldehyde | cytosol | 1.4.3.4, 1.4.3.9 | OCPOBL_01345 or OCPOBL_01800 or OCPOBL_01850 or OCPOBL_01920 | -
Phenethylamine:oxygen oxidoreductase (deaminating) | H2O + O2 + Phenethylamine → H2O2 + NH3 + alpha-Tolualdehyde | cytosol | 1.4.3.4, 1.4.3.9 | OCPOBL_01345 or OCPOBL_01800 or OCPOBL_01850 or OCPOBL_01920 | -
5-Hydroxytryptamine:oxygen oxidoreductase(deaminating)(flavin-containing) | H2O + O2 + Serotonin → H2O2 + NH3 + 5-Hydroxyindoleacetaldehyde | cytosol | 1.4.3.4, 1.4.3.9 | OCPOBL_01345 or OCPOBL_01800 or OCPOBL_01850 or OCPOBL_01920 | -
4-[(1R)-1-Hydroxy-2-(methylamino)ethyl]-1,2-benzenediol:oxygen oxidoreductase(deaminating)(flavin-containing) | H2O + O2 + L-Adrenaline → H2O2 + 3,4-Dihydroxymandelaldehyde + Methanamine | cytosol | 1.4.3.4, 1.4.3.9 | OCPOBL_01345 or OCPOBL_01800 or OCPOBL_01850 or OCPOBL_01920 | -
N-Acetylputrescine:oxygen oxidoreductase(deaminating)(flavin-containing) | H2O + O2 + N-Acetylputrescine → H2O2 + NH3 + N4-Acetylaminobutanal | cytosol | 1.4.3.4, 1.4.3.9 | OCPOBL_01345 or OCPOBL_01800 or OCPOBL_01850 or OCPOBL_01920 | -
4-(2-Aminoethyl)-1,2-benzenediol:oxygen oxidoreductase(deaminating)(flavin-containing) | H2O + O2 + Dopamine → H2O2 + NH3 + Protocatechuatealdehyde | cytosol | 1.4.3.4, 1.4.3.9 | OCPOBL_01345 or OCPOBL_01800 or OCPOBL_01850 or OCPOBL_01920 | -
N-Methylhistamine:oxygen oxidoreductase (deaminating) (copper-containing) | H2O + O2 + 3-Methylhistamine → H2O2 + NH3 + Methylimidazoleacetaldehyde | cytosol | 1.4.3.4, 1.4.3.9 | OCPOBL_01345 or OCPOBL_01800 or OCPOBL_01850 or OCPOBL_01920 | -
3-Methoxytyramine:oxygen oxidoreductase (deaminating) (copper-containing) | H2O + O2 + 3-Methoxytyramine → H2O2 + NH3 + 3-Methoxy-4-hydroxyphenylacetaldehyde | cytosol | 1.4.3.4, 1.4.3.9 | OCPOBL_01345 or OCPOBL_01800 or OCPOBL_01850 or OCPOBL_01920 | -
L-Normetanephrine:oxygen oxidoreductase (deaminating) (copper-containing) | H2O + O2 + L-Normetanephrine → H2O2 + NH3 + 3-Methoxy-4-hydroxyphenylglycolaldehyde | cytosol | 1.4.3.4, 1.4.3.9 | OCPOBL_01345 or OCPOBL_01800 or OCPOBL_01850 or OCPOBL_01920 | -
L-Metanephrine:oxygen oxidoreductase (deaminating) (flavin-containing) | H2O + O2 + L-Metanephrine → H2O2 + Methanamine + 3-Methoxy-4-hydroxyphenylglycolaldehyde | cytosol | 1.4.3.4, 1.4.3.9 | OCPOBL_01345 or OCPOBL_01800 or OCPOBL_01850 or OCPOBL_01920 | -
3-Hydroxykynurenamine:oxygen oxidoreductase(deaminating)(flavin-containing) | O2 + 3-Hydroxykynurenamine → H2O2 + NH3 + Quinoline-4,8-diol | cytosol | 1.4.3.4, 1.4.3.9 | OCPOBL_01345 or OCPOBL_01800 or OCPOBL_01850 or OCPOBL_01920 | -
5-Hydroxykynurenamine:oxygen oxidoreductase(deaminating)(flavin-containing) | O2 + 5-Hydroxykynurenamine → H2O2 + NH3 + Quinoline-4,6-diol | cytosol | 1.4.3.4, 1.4.3.9 | OCPOBL_01345 or OCPOBL_01800 or OCPOBL_01850 or OCPOBL_01920 | -
didemethylcitalopram:oxygen oxidoreductase(deaminating)(flavin-containing) | H2O + O2 + Didemethylcitalopram → H2O2 + NH3 + Citalopram aldehyde | cytosol | 1.4.3.4, 1.4.3.9 | OCPOBL_01345 or OCPOBL_01800 or OCPOBL_01850 or OCPOBL_01920 | -
Citalopram:oxygen oxidoreductase(deaminating)(flavin-containing) | H2O + O2 + Citalopram → H2O2 + Citalopram aldehyde + (CH3)2NH | cytosol | 1.4.3.4, 1.4.3.9 | OCPOBL_01345 or OCPOBL_01800 or OCPOBL_01850 or OCPOBL_01920 | -
Demethylcitalopram:oxygen oxidoreductase(deaminating)(flavin-containing) | H2O + O2 + Demethylcitalopram → H2O2 + Methanamine + Citalopram aldehyde | cytosol | 1.4.3.4, 1.4.3.9 | OCPOBL_01345 or OCPOBL_01800 or OCPOBL_01850 or OCPOBL_01920 | -